One subsystem of Rpom_0 (C-CoMP-STC/rpom-fba), a genome-scale metabolic model of an organism or community that the file does not name: 3 reactions and 3 genes.
The model file names no subsystems; reactions are grouped by the subsystem or pathway that their identifiers have in BiGG, VMH, KEGG or MetaCyc, so a group may be only a fragment of its pathway.

1. N-Benzoylglycine amidohydrolase, EC 3.5.1.32
   hippurate + H2O -> benzoate + glycine  (cytosol)
   Genes: x(927)

2. L-Phenylalanine:2-oxoglutarate aminotransferase, EC 2.6.1.57
   L-glutamate + 3-phenyl-2-oxopropanoate <-> 2-oxoglutarate + L-phenylalanine  (cytosol)
   Genes: x(751)

3. Phenylpyruvate keto-enol-isomerase, EC 5.3.2.1
   3-phenyl-2-oxopropanoate <-> enol-phenylpyruvate  (cytosol)

Genes: x, 927, 751

Subsystem: Phenylalanine metabolism